AGORA2 Escherichia coli KTE85: Aminobenzoate degradation
Organism: Escherichia coli KTE85
4 reactions and 6 genes.

reaction | equation | compartment | EC | gene rule | PMID
4 hydroxybenzoate carboxy lyase phenol forming | 4-hydroxybenzoate + H+ ⇌ CO2 + Phenol | cytosol | - | WGO_RS00665 | -
4-Nitrophenyl phosphate phosphohydrolase | 4-nitrophenyl phosphate(2-) + H2O → H+ + phosphate + 4-Hydroxynitrobenzene, p-Nitrophenol | cytosol | 3.1.3.1, 3.1.3.2, 3.1.3.41 | (WP_001538365.1 or WGO_RS23705) or WP_000114251.1 | -
ATP:anthranilate N-adenylyltransferase | anthranilate + ATP ⇌ N-Adenylylanthranilate + Diphosphate | cytosol | - | WGO_RS17170 | -
Acylamide aminohydrolase | Benzamide + H2O → benzoate + Ammonium | cytosol | 3.5.1.4 | WGO_RS10140 | -